Nucleotides and nucleic acids in an organism or community that the file does not name
Subsystem of SRR9222363.asm1 (Gibbons-Lab/2021_microbiome_course_data), a genome-scale metabolic model of an organism or community that the file does not name. It holds 3 reactions and 1 gene.
The model file names no subsystems; reactions are grouped by the subsystem or pathway that their identifiers have in BiGG, VMH, KEGG or MetaCyc, so a group may be only a fragment of its pathway.

- ATP + Deoxycytidine => ADP + DCMP + H+ in the cytosol. Deoxycytidine kinase (EC 2.7.1.145, 2.7.1.213, 2.7.1.74), no gene assigned.
- ATP + N2-Formyl-N1-(5-phospho-D-ribosyl)glycinamide + L-Glutamine + H2O => ADP + 2-(Formamido)-N1-(5-phospho-D-ribosyl)acetamidine + L-Glutamate + 2 H+ + Phosphate in the cytosol. Phosphoribosylformylglycinamidine synthase (EC 6.3.5.3), encoded by k141_138_114.
- 2 H2O + O2 + Urate => Allantoin + CO2 + Hydrogen peroxide in the cytosol. Uricase (EC 1.7.3.3), no gene assigned.